# Nitrogen cycle - Bacillus cabrialesii
KEGG pathway bcab01310
Organism: Bacillus cabrialesii (Prokaryotes > Bacteria > Bacilli > Bacillus)
Genes are placed on KEGG's reference pathway by orthology. The organism may not use every step.
Class: Pathway map

[Assimilatory nitrate reduction, nitrate => ammonia (module M00531, complete in this genome)]
Step 1: Nitrate => Nitrite. Nitrite + Acceptor + H2O <=> Nitrate + Reduced acceptor (R00798, EC 1.7.99.-). Catalysed by nitrate reductase / nitrite oxidoreductase, alpha subunit: EFK13_19190; nitrate reductase / nitrite oxidoreductase, beta subunit: narH (EFK13_19185); assimilatory nitrate reductase catalytic subunit: nasC (EFK13_02050); nitrate reductase gamma subunit: narI (EFK13_19175).
Step 2: Nitrite => Ammonia. Ammonia + 3 NAD+ + 2 H2O <=> Nitrite + 3 NADH + 3 H+ (R00787, EC 1.7.1.4). Catalysed by nitrite reductase [NAD(P)H] small subunit: nirD (EFK13_02040); nitrite reductase [NAD(P)H] large subunit: nasD (EFK13_02045), nirB (EFK13_02055). Alternatively: Ammonia + 3 NADP+ + 2 H2O <=> Nitrite + 3 NADPH + 3 H+ (R00789, EC 1.7.1.4). Catalysed by nitrite reductase [NAD(P)H] small subunit: nirD; nitrite reductase [NAD(P)H] large subunit: nasD, nirB.

[Further reactions]
- Nitrate => Nitrite. Nitrate + Hydroquinone <=> Nitrite + Quinone + H2O (R09497, EC 1.7.5.1). Catalysed by nitrate reductase / nitrite oxidoreductase, alpha subunit: EFK13_19190; nitrate reductase / nitrite oxidoreductase, beta subunit: narH; nitrate reductase gamma subunit: narI.

[Modules complete in this genome]
- Assimilatory nitrate reduction, nitrate => ammonia (M00531)
